Murein Recycling in Synechococcus elongatus PCC 7942 = FACHB-805
Subsystem of syneco_glucose_bofdat (SBGlab/GEM-Synechococcus-elongatus-PCC-7942-iMS837), a genome-scale metabolic model of Synechococcus elongatus PCC 7942 = FACHB-805. It holds 27 reactions and 21 genes.
The model file names no subsystems; reactions are grouped by the subsystem or pathway that their identifiers have in BiGG, VMH, KEGG or MetaCyc, so a group may be only a fragment of its pathway.

reaction | equation | compartment | EC | gene rule | PMID
Murein D,D-endopeptidase (murein5px4p) (periplasm) | H2O + Two disacharide linked murein units, pentapeptide crosslinked tetrapeptide (A2pm->D-ala) (middle of chain) -> Two linked disacharide pentapeptide and tetrapeptide murein units (uncrosslinked, middle of chain) | periplasm | - | Synpcc7942_0138 or Synpcc7942_0344 or Synpcc7942_1934 | -
Murein D,D-endopeptidase (murein4px4px4p) (periplasm) | H2O + Three disacharide linked murein units (tetrapeptide crosslinked tetrapeptide (A2pm->D-ala) & tetrapeptide corsslinked tetrapeptide (A2pm->D-ala)) (middle of chain) -> Three disacharide linked murein units (tetrapeptide crosslinked tetrapeptide (A2pm->D-ala), one uncrosslinked tetrapaptide) (middle of chain) | periplasm | - | Synpcc7942_0138 or Synpcc7942_0344 or Synpcc7942_1934 | -
Murein lytic transglycosylase (murein4px4p4p) (periplasm) | Three disacharide linked murein units (tetrapeptide crosslinked tetrapeptide (A2pm->D-ala), one uncrosslinked tetrapaptide) (middle of chain) -> N-Acetyl-D-glucosamine(anhydrous)N-Acetylmuramyl-tetrapeptide + Two disacharide linked murein units, tetrapeptide corsslinked tetrapeptide (A2pm->D-ala) (middle of chain) | periplasm | - | Synpcc7942_0392 | -
N-Acetyl-D-glucosamine(anhydrous)N-Acetylmuramyl-tetrapeptide amidase (periplasm) | N-Acetyl-D-glucosamine(anhydrous)N-Acetylmuramyl-tetrapeptide + H2O -> L-alanine-D-glutamate-meso-2,6-diaminoheptanedioate-D-alanine + N-Acetyl-D-glucosamine(anhydrous)N-Acetylmuramic acid | periplasm | - | Synpcc7942_2134 | -
Tetrapeptide (LalaDgluMdapDala) transport via ABC system (periplasm) | L-alanine-D-glutamate-meso-2,6-diaminoheptanedioate-D-alanine [periplasm] + ATP [cytosol] + H2O [cytosol] -> L-alanine-D-glutamate-meso-2,6-diaminoheptanedioate-D-alanine [cytosol] + ADP [cytosol] + H+ [cytosol] + Orthophosphate [cytosol] | several | - | Synpcc7942_2236 and Synpcc7942_0822 and Synpcc7942_1169 and Synpcc7942_0445 and Synpcc7942_0821 and Synpcc7942_1305 | -
Tetrapeptide L,D-carboxypeptidase | L-alanine-D-glutamate-meso-2,6-diaminoheptanedioate-D-alanine + H2O -> L-alanine-D-glutamate-meso-2,6-diaminoheptanedioate + D-Alanine | cytosol | - | Synpcc7942_1963 | -
L-alanyl-gamma-D-glutamyl-meso-diaminopimelate hydrolase | L-alanine-D-glutamate-meso-2,6-diaminoheptanedioate + H2O -> meso-2,6-Diaminoheptanedioate + L-alanine-D-glutamate | cytosol | - | Synpcc7942_1581 | -
L-alanyl-gamma-glutamate epimerase | L-alanine-D-glutamate <-> L-alanine-L-glutamate | cytosol | 5.1.1.20 | Synpcc7942_2373 | -
L-alanyl-gamma-L-glutamate peptidase | L-alanine-L-glutamate + H2O -> L-Alanine + L-Glutamate | cytosol | 3.4.13.18 | Synpcc7942_1971 | -
UDP-N-acetylmuramate:L-alanyl-gamma-D-glutamyl-meso-diaminopimelate ligase | L-alanine-D-glutamate-meso-2,6-diaminoheptanedioate + ATP + UDP-N-acetylmuramate -> ADP + H+ + Orthophosphate + UDP-N-acetylmuramoyl-L-alanyl-D-gamma-glutamyl-meso-2,6-diaminopimelate | cytosol | - | Synpcc7942_1741 | -
UDP-N-acetylmuramate:L-alanyl-gamma-D-glutamyl-meso-diaminopimelate-D-alanine ligase | L-alanine-D-glutamate-meso-2,6-diaminoheptanedioate-D-alanine + ATP + UDP-N-acetylmuramate -> ADP + H+ + Orthophosphate + UDP-N-acetylmuramoyl-L-alanyl-D-gamma-glutamyl-meso-2,6-diaminopimelate-D-alanine | cytosol | - | Synpcc7942_1741 | -
UDP-N-acetylmuramoyl-L-alanyl-D-gamma-glutamyl-meso-2,6-diaminopimelate-D-alanine L,D-carboxypeptidase | H2O + UDP-N-acetylmuramoyl-L-alanyl-D-gamma-glutamyl-meso-2,6-diaminopimelate-D-alanine -> D-Alanine + UDP-N-acetylmuramoyl-L-alanyl-D-gamma-glutamyl-meso-2,6-diaminopimelate | cytosol | - | Synpcc7942_1963 | -
GlcNAc-anhMurNAc transport in via proton symport (periplasm) | N-Acetyl-D-glucosamine(anhydrous)N-Acetylmuramic acid [periplasm] + H+ [periplasm] -> N-Acetyl-D-glucosamine(anhydrous)N-Acetylmuramic acid [cytosol] + H+ [cytosol] | several | - | - | -
N-Acetyl-D-glucosamine(anhydrous)N-Acetylmuramyl beta -1,4-N-acetylglucosaminidase | N-Acetyl-D-glucosamine(anhydrous)N-Acetylmuramic acid + H2O -> N-Acetyl-D-glucosamine + 1,6-anhydrous-N-Acetylmuramate | cytosol | - | Synpcc7942_0354 | -
N-acetylglucosamine kinase | N-Acetyl-D-glucosamine + ATP -> N-Acetyl-D-glucosamine 6-phosphate + ADP + H+ | cytosol | 2.7.1.59 | Synpcc7942_2111 | -
1,6-anhydrous-N-Acetylmuramate kinase | 1,6-anhydrous-N-Acetylmuramate + ATP + H2O -> N-acetylmuramate 6-phosphate + ADP + H+ | cytosol | - | Synpcc7942_1093 | -
GlcNAc-anhMurNAc tetrapeptide transport in via proton symport (periplasm) | N-Acetyl-D-glucosamine(anhydrous)N-Acetylmuramyl-tetrapeptide [periplasm] + H+ [periplasm] -> N-Acetyl-D-glucosamine(anhydrous)N-Acetylmuramyl-tetrapeptide [cytosol] + H+ [cytosol] | several | - | - | -
N-Acetyl-D-glucosamine(anhydrous)N-Acetylmuramyl-tetrapeptide amidase | N-Acetyl-D-glucosamine(anhydrous)N-Acetylmuramyl-tetrapeptide + H2O -> L-alanine-D-glutamate-meso-2,6-diaminoheptanedioate-D-alanine + N-Acetyl-D-glucosamine(anhydrous)N-Acetylmuramic acid | cytosol | - | Synpcc7942_2360 | -
N-Acetyl-D-glucosamine(anhydrous)N-Acetylmuramyl-tetrapeptide L,D-carboxypeptidase | N-Acetyl-D-glucosamine(anhydrous)N-Acetylmuramyl-tetrapeptide + H2O -> D-Alanine + N-Acetyl-D-glucosamine(anhydrous)N-Acetylmuramyl-tripeptide | cytosol | - | Synpcc7942_1963 | -
N-Acetyl-D-glucosamine(anhydrous)N-Acetylmuramyl-tripeptide beta -1,4-N-acetylglucosaminidase | N-Acetyl-D-glucosamine(anhydrous)N-Acetylmuramyl-tripeptide + H2O -> N-Acetyl-D-glucosamine + 1,6-anhydrous-N-Acetylmuramyl-tripeptide | cytosol | - | Synpcc7942_0354 | -
Anhydrous-N-Acetylmuramyl-tripeptide amidase | 1,6-anhydrous-N-Acetylmuramyl-tripeptide + H2O -> L-alanine-D-glutamate-meso-2,6-diaminoheptanedioate + 1,6-anhydrous-N-Acetylmuramate | cytosol | - | Synpcc7942_2360 | -
N-Acetyl-D-glucosamine(anhydrous)N-Acetylmuramyl-tetrapeptide beta -1,4-N-acetylglucosaminidase | N-Acetyl-D-glucosamine(anhydrous)N-Acetylmuramyl-tetrapeptide + H2O -> N-Acetyl-D-glucosamine + 1,6-anhydrous-N-Acetylmuramyl-tetrapeptide | cytosol | - | Synpcc7942_0354 | -
Anhydrous-N-Acetylmuramyl-tetrapeptide L,D-carboxypeptidase | 1,6-anhydrous-N-Acetylmuramyl-tetrapeptide + H2O -> D-Alanine + 1,6-anhydrous-N-Acetylmuramyl-tripeptide | cytosol | - | Synpcc7942_1963 | -
Anhydrous-N-Acetylmuramyl-tetrapeptide amidase | 1,6-anhydrous-N-Acetylmuramyl-tetrapeptide + H2O -> L-alanine-D-glutamate-meso-2,6-diaminoheptanedioate-D-alanine + 1,6-anhydrous-N-Acetylmuramate | cytosol | - | Synpcc7942_2360 | -
Murein D,D-endopeptidase (murein4px4p) (periplasm) | H2O + Two disacharide linked murein units, tetrapeptide corsslinked tetrapeptide (A2pm->D-ala) (middle of chain) -> Two linked disacharide tetrapeptide murein units (uncrosslinked, middle of chain) | periplasm | - | Synpcc7942_0138 or Synpcc7942_0344 or Synpcc7942_1934 | -
Murein lytic transglycosylase (murein4p4p) (periplasm) | Two linked disacharide tetrapeptide murein units (uncrosslinked, middle of chain) -> 2 N-Acetyl-D-glucosamine(anhydrous)N-Acetylmuramyl-tetrapeptide | periplasm | - | Synpcc7942_0392 | -
D-alanine-D-alanine dipeptidase | D-Alanyl-D-alanine + H2O -> 2 D-Alanine | cytosol | 3.4.13.22 | Synpcc7942_0432 | -